# De Novo Triacylglycerol Biosynthesis TG(i-24:0/21:0/19:0) (SMP0042748, PW043652)

Organism: Homo sapiens
Category: Metabolic

## Summary
A triglyceride (TG, triacylglycerol, TAG, or triacylglyceride) is an ester derived from glycerol and three fatty acids. Triglycerides are the main constituents of body fat in humans and other animals, as well as vegetable fat. They are also present in the blood to enable the bidirectional transference of adipose fat and blood glucose from the liver, and are a major component of human skin oils. (Wikipedia) De novo biosynthesis of triglycerides is also known as the phosphatidic acid pathway, and it is mainly associated with the liver and adipose tissue. All membrane-localized enzymes are coloured dark green in the image. First, dihydroxyacetone phosphate (or glycerone phosphate) from glycolysis is used by the cytosolic enzyme glycerol-3-phosphate dehydrogenase [NAD(+)] to synthesize sn-glycerol 3-phosphate. Second, the mitochondrial outer membrane enzyme glycerol-3-phosphate acyltransferase esterifies an acyl-group to the sn-1 position of sn-glycerol 3-phosphate to form 1-acyl-sn-glycerol 3-phosphate (lysophosphatidic acid or LPA). The next three steps are localized to the endoplasmic reticulum membrane. The enzyme 1-acyl-sn-glycerol-3-phosphate acyltransferase converts LPA into phosphatidic acid (1,2-diacyl-sn-glycerol 3-phosphate) by esterifying an acyl-group to the sn-2 position of the glycerol backbone. Next, magnesium-dependent phosphatidate phosphatase catalyzes the conversion of phosphatidic acid into diacylglycerol. Last, the enzyme diacylglycerol O-acyltransferase synthesizes triacylglycerol from diacylglycerol and a fatty acyl-CoA.

## Reactions and transport
1. NADH + Dihydroxyacetone phosphate + Hydrogen Ion => NAD + Glycerol 3-phosphate; catalysed by Glycerol-3-phosphate dehydrogenase [NAD(+)], cytoplasmic (GPD1)
2. Isotetracosanoyl-CoA + Glycerol 3-phosphate => Coenzyme A + LPA(i-24:0/0:0); catalysed by Glycerol-3-phosphate acyltransferase 1, mitochondrial (GPAM)
3. Heneicosanoyl-CoA + LPA(i-24:0/0:0) => Coenzyme A + PA(i-24:0/21:0); catalysed by 1-acyl-sn-glycerol-3-phosphate acyltransferase alpha (AGPAT1)
4. Water + PA(i-24:0/21:0) => DG(i-24:0/21:0/0:0) + Phosphate; catalysed by Phosphatidate phosphatase LPIN1 (LPIN1)
5. Nonadecanoyl-CoA + DG(i-24:0/21:0/0:0) => Coenzyme A + TG(i-24:0/21:0/19:0); catalysed by Diacylglycerol O-acyltransferase 1 (DGAT1)

## Linked pathways
Glycolysis via Dihydroxyacetone phosphate

## Proteins
Glycerol-3-phosphate acyltransferase 1, mitochondrial (GPAM, Q9HCL2); Glycerol-3-phosphate dehydrogenase [NAD(+)], cytoplasmic (GPD1, P21695); 1-acyl-sn-glycerol-3-phosphate acyltransferase alpha (AGPAT1, Q99943); Diacylglycerol O-acyltransferase 1 (DGAT1, O75907); Phosphatidate phosphatase LPIN1 (LPIN1, Q14693)

## Metabolites
Coenzyme A; DG(i-24:0/21:0/0:0); Dihydroxyacetone phosphate; Glycerol 3-phosphate; Heneicosanoyl-CoA; Hydrogen Ion; Isotetracosanoyl-CoA; LPA(i-24:0/0:0); NAD; NADH; Nonadecanoyl-CoA; PA(i-24:0/21:0); Phosphate; TG(i-24:0/21:0/19:0); Water

## References
PMID 18238778, PMID 21873652, PMID 16214399, PMID 8944226, PMID 24549054, PMID 7772607, PMID 14702039, PMID 17974005